One subsystem of Path2Models BMID000000141506, a genome-scale metabolic model of Prochlorococcus marinus (strain NATL1A): 1 reaction and 1 gene.
The model assigns no subsystems; reactions are grouped by the KEGG pathway of their KEGG reaction, so a group may be only a fragment of its pathway. Arrows are two-way because the pipeline did not curate directions.

- H2O + perillyl aldehyde + NAD(+) <-> 2 H(+) + NADH(2-) + perillate in the intracellular. Aldehyde:NAD+ oxidoreductase (EC 1.2.1.3), encoded by NATL1_04241. KEGG R06366.

Subsystem: Limonene and pinene degradation